iCN718 strain model 470.1869: GLN transport
Organism: Acinetobacter baumannii strain 470.1869
3 reactions.

1. L-glutamine transport via diffusion
   L-Glutamine [extracellular space] => L-Glutamine [cytosol]

2. L-glutamine transport via ABC system, EC 3.6.3.21
   ATP C10H12N5O13P3 [cytosol] + L-Glutamine [extracellular space] + H2O [cytosol] => ADP C10H12N5O10P2 [cytosol] + L-Glutamine [cytosol] + H+ [cytosol] + Phosphate [cytosol]

3. L glutamine reversible transport via proton symport
   L-Glutamine [extracellular space] + H+ [extracellular space] => L-Glutamine [cytosol] + H+ [cytosol]